A KEGG organism pathway
Organism: Candidatus Karelsulcia muelleri GWSS (Prokaryotes > Bacteria > Bacteroidota > Karelsulcia)
Projected from a reference pathway through KEGG orthologs, so not all of it need apply to this organism.

Reactions:
- L-Leucine <=> 4-Methyl-2-oxopentanoate. L-Leucine + 2-Oxoglutarate <=> 4-Methyl-2-oxopentanoate + L-Glutamate (R01090, EC 2.6.1.42). Catalysed by branched-chain amino acid aminotransferase: ilvE (SMGWSS_098).
- Enzyme N6-(dihydrolipoyl)lysine => Enzyme N6-(lipoyl)lysine. Enzyme N6-(dihydrolipoyl)lysine + NAD+ <=> Enzyme N6-(lipoyl)lysine + NADH + H+ (R07618, EC 1.8.1.4). Catalysed by dihydrolipoyl dehydrogenase: lpdA (SMGWSS_103), lpdA (SMGWSS_182).
- L-Valine <=> 3-Methyl-2-oxobutanoic acid. L-Valine + 2-Oxoglutarate <=> 3-Methyl-2-oxobutanoic acid + L-Glutamate (R01214, EC 2.6.1.42). Catalysed by branched-chain amino acid aminotransferase: ilvE.
- L-Isoleucine <=> (S)-3-Methyl-2-oxopentanoic acid. L-Isoleucine + 2-Oxoglutarate <=> (S)-3-Methyl-2-oxopentanoic acid + L-Glutamate (R02199, EC 2.6.1.42). Catalysed by branched-chain amino acid aminotransferase: ilvE.

This pathway is Valine, leucine and isoleucine degradation - Candidatus Karelsulcia muelleri GWSS.
KEGG pathway smg00280
Class: Metabolism > Amino acid metabolism
